Lactobacillus parabuchneri strain FAM23280 (Tjmoutinho/Lactobacillus): Reactions with no subsystem (part 2 of 2)
Organism: Lentilactobacillus parabuchneri
288 reactions and 208 genes.

147. D-glucose-6-phosphate aldose-ketose-isomerase (rxn00558_c), EC 5.3.1.9
   D-glucose-6-phosphate <-> D-fructose-6-phosphate  (cytosol)
   Genes: 152331__SBML_DOT SBML_DOT__peg_._1060

148. Maltodextrin glucosidase (maltoheptaose) (rxn08936_c)
   H2O + Maltoheptaose <-> D-Glucose + Maltohexaose  (cytosol)
   Genes: 152331__SBML_DOT SBML_DOT__peg_._1517

149. beta-glucosidase (methyl-alpha-D-glucoside) (rxn09978_c), EC 3.2.1.21
   H2O + alpha-Methyl-D-glucoside <-> D-Glucose + Methanol  (cytosol)
   Genes: 152331__SBML_DOT SBML_DOT__peg_._960

150. beta-glucosidase (rxn09979_c), EC 3.2.1.21
   H2O + beta-Methylglucoside <-> D-Glucose + Methanol  (cytosol)
   Genes: 152331__SBML_DOT SBML_DOT__peg_._960

151. Gal-beta1->3GalNAc-beta1->4Gal-beta1->4Glc-beta1->1'Cer galactohydrolase (rxn03462_c), EC 3.2.1.23
   H2O + GA1 <-> Galactose + GA2  (cytosol)
   Genes: 152331__SBML_DOT SBML_DOT__peg_._1535

152. rxn06752 (rxn06752_c), EC 3.2.1.18
   H2O + GM2 <-> Neu5Ac + GA2  (cytosol)
   Genes: 152331__SBML_DOT SBML_DOT__peg_._960

153. rxn06394 (rxn06394_c), EC 3.2.1.18
   Neu5Ac + LacCer <-> H2O + GM3  (cytosol)
   Genes: 152331__SBML_DOT SBML_DOT__peg_._960

154. rxn03467 (rxn03467_c), EC 3.2.1.18
   H2O + GT1b <-> Neu5Ac + GD1b  (cytosol)
   Genes: 152331__SBML_DOT SBML_DOT__peg_._960

155. rxn06760 (rxn06760_c), EC 3.2.1.18
   Neu5Ac + GM1 <-> H2O + GD1a  (cytosol)
   Genes: 152331__SBML_DOT SBML_DOT__peg_._960

156. rxn03185 (rxn03185_c), EC 2.4.99.8
   CMP-N-acetylneuraminate + GD1a <-> CMP + H+ + GT1b  (cytosol)
   Genes: 152331__SBML_DOT SBML_DOT__peg_._2121

157. rxn06759 (rxn06759_c), EC 2.4.99.8
   CMP-N-acetylneuraminate + GM1 <-> CMP + H+ + GD1b  (cytosol)
   Genes: 152331__SBML_DOT SBML_DOT__peg_._2121

158. ATP:nucleoside-phosphate phosphotransferase (rxn05814_c), EC 2.7.4.4
   ATP + Nucleoside phosphate <-> ADP + NDP  (cytosol)
   Genes: 152331__SBML_DOT SBML_DOT__peg_._2126

159. diacylglycerol kinase (n-C14:1) (rxn08296_c), EC 2.7.1.107
   ATP + 1,2-Diacyl-sn-glycerol ditetradec-7-enoyl <-> ADP + 1,2-ditetradec-7-enoyl-sn-glycerol 3-phosphate  (cytosol)
   Genes: 152331__SBML_DOT SBML_DOT__peg_._2248

160. CDP-diacylglycerol synthetase (n-C14:1) (rxn08308_c), EC 2.7.7.41
   CTP + 1,2-ditetradec-7-enoyl-sn-glycerol 3-phosphate <-> PPi + H+ + CDP-1,2-ditetradec-7-enoylglycerol  (cytosol)
   Genes: 152331__SBML_DOT SBML_DOT__peg_._2288

161. rxn02687 (rxn02687_c), EC 1.1.1.379, 1.2.1.-
   NAD + (R)-Mandelate <-> NADH + H+ + Benzoylformate  (cytosol)
   Genes: 152331__SBML_DOT SBML_DOT__peg_._1359

162. ATP:sedoheptulose 1-phosphotransferase (rxn02703_c), EC 2.7.1.3
   ATP + Volemulose <-> ADP + Sedoheptulose 1-phosphate  (cytosol)
   Genes: 152331__SBML_DOT SBML_DOT__peg_._1532

163. reduced-riboflavin:NAD+ oxidoreductase (rxn08521_c), EC 1.5.1.30, 1.5.1.41
   NADH + 2 H+ + Riboflavin <-> NAD + Reduced riboflavin  (cytosol)
   Genes: 152331__SBML_DOT SBML_DOT__peg_._2118

164. 2-Acetolactate carboxy-lyase (rxn02113_c), EC 4.1.1.5
   H+ + ALCTT -> CO2 + ACTN  (cytosol)
   Genes: 152331__SBML_DOT SBML_DOT__peg_._788 or 152331__SBML_DOT SBML_DOT__peg_._885

165. NAD kinase (dTTP) (rxn10060_c), EC 2.7.1.23
   NAD + TTP <-> NADP + H+ + dTDP  (cytosol)
   Genes: 152331__SBML_DOT SBML_DOT__peg_._253

166. methionyl aminopeptidase (rxn12638_c)
   H2O + gly-pro-L -> Glycine + L-Proline  (cytosol)
   Genes: 152331__SBML_DOT SBML_DOT__peg_._1317

167. lactate oxidation (rxn08792_c), EC 1.1.2.3
   L-Lactate + Ubiquinone-8 -> Pyruvate + Ubiquinol-8  (cytosol)
   Genes: 152331__SBML_DOT SBML_DOT__peg_._1767 or 152331__SBML_DOT SBML_DOT__peg_._658 or 152331__SBML_DOT SBML_DOT__peg_._661

168. 2-Acetolactate pyruvate-lyase (carboxylating) (rxn02185_c), EC 2.2.1.6
   TPP + ALCTT <-> Pyruvate + 2-Hydroxyethyl-ThPP  (cytosol)
   Genes: 152331__SBML_DOT SBML_DOT__peg_._884

169. isopentadecanoyl-Diacylglycerol kinase (rxn10256_c), EC 2.7.1.107
   ATP + 1,2-Diisopentadecanoyl-sn-glycerol <-> ADP + 1,2-diisopentadecanoyl-sn-glycerol 3-phosphate  (cytosol)
   Genes: 152331__SBML_DOT SBML_DOT__peg_._2248

170. isopentadecanoyl-phosphatidate cytidylyltransferase (rxn10223_c), EC 2.7.7.41
   CTP + 1,2-diisopentadecanoyl-sn-glycerol 3-phosphate <-> PPi + H+ + CDP-1,2-diisopentadecanoylglycerol  (cytosol)
   Genes: 152331__SBML_DOT SBML_DOT__peg_._2288

171. Biuret amidohydrolase (rxn03848_c), EC 3.5.1.84
   H2O + H+ + Biuret <-> CO2 + NH3 + Urea  (cytosol)
   Genes: 152331__SBML_DOT SBML_DOT__peg_._195

172. D-ribose aldose-ketose-isomerase (rxn00798_c), EC 5.3.1.20
   D-Ribose <-> D-Ribulose  (cytosol)
   Genes: 152331__SBML_DOT SBML_DOT__peg_._1094

173. diacylglycerol kinase (n-C18:1) (rxn08300_c), EC 2.7.1.107
   ATP + 1,2-Diacyl-sn-glycerol dioctadec-11-enoyl <-> ADP + 1,2-dioctadec-11-enoyl-sn-glycerol 3-phosphate  (cytosol)
   Genes: 152331__SBML_DOT SBML_DOT__peg_._2248

174. CDP-diacylglycerol synthetase (n-C18:1) (rxn08312_c), EC 2.7.7.41
   CTP + 1,2-dioctadec-11-enoyl-sn-glycerol 3-phosphate <-> PPi + H+ + CDP-1,2-dioctadec-11-enoylglycerol  (cytosol)
   Genes: 152331__SBML_DOT SBML_DOT__peg_._2288

175. diacylglycerol kinase (n-C16:0) (rxn08297_c), EC 2.7.1.107
   ATP + 1,2-Diacyl-sn-glycerol dihexadecanoyl <-> ADP + 1,2-dihexadecanoyl-sn-glycerol 3-phosphate  (cytosol)
   Genes: 152331__SBML_DOT SBML_DOT__peg_._2248

176. CDP-diacylglycerol synthetase (n-C16:0) (rxn08309_c), EC 2.7.7.41
   CTP + 1,2-dihexadecanoyl-sn-glycerol 3-phosphate <-> PPi + H+ + CDP-1,2-dihexadecanoylglycerol  (cytosol)
   Genes: 152331__SBML_DOT SBML_DOT__peg_._2288

177. 14-methyl-trans-pentadec-2-enoyl-ACP:NAD+ oxidoreductase (A-specific) (rxn05450_c), EC 1.3.1.0
   NADH + H+ + 14-methyl-trans-pentadec-2-enoyl-ACP -> NAD + 14-methyl-pentadecanoyl-ACP  (cytosol)
   Genes: 152331__SBML_DOT SBML_DOT__peg_._1678

178. Undecaprenyl-diphospho-N-acetylmuramoyl-(N-acetylglucosamine)- (rxn03406_c), EC 6.3.1.2
   ATP + NH3 + Undecaprenyl-diphospho-N-acetylmuramoyl-(N-acetylglucosamine)-L-alanyl-D-glutamyl-L-lysyl-D-alanyl-D-alanine -> ADP + Phosphate + H+ + Undecaprenyl-diphospho-N-acetylmuramoyl-(N-acetylglucosamine)-L-alanyl-D-glutaminyl-L-lysyl-D-alanyl-D-alanine  (cytosol)
   Genes: 152331__SBML_DOT SBML_DOT__peg_._2105

179. 10-methyl-trans-undec-2-enoyl-ACP:NAD+ oxidoreductase (A-specific) (rxn05448_c), EC 1.3.1.0
   NADH + H+ + 10-methyl-trans-undec-2-enoyl-ACP -> NAD + 10-methyl-undecanoyl-ACP  (cytosol)
   Genes: 152331__SBML_DOT SBML_DOT__peg_._1678

180. 10-methyl-undecanoyl-ACP:malonyl-[acyl-carrier-protein] C-acyltransferase (decarboxylating) (rxn05425_c), EC 2.3.1.0
   Malonyl-acyl-carrierprotein- + 10-methyl-undecanoyl-ACP -> CO2 + ACP + 12-methyl-3-oxo-tridecanoyl-ACP  (cytosol)
   Genes: 152331__SBML_DOT SBML_DOT__peg_._1668 and 152331__SBML_DOT SBML_DOT__peg_._1672

181. 6-methyl-trans-hept-2-enoyl-ACP:NAD+ oxidoreductase (A-specific) (rxn05446_c), EC 1.3.1.0
   NADH + H+ + 6-methyl-trans-hept-2-enoyl-ACP -> NAD + 6-methyl-heptanoyl-ACP  (cytosol)
   Genes: 152331__SBML_DOT SBML_DOT__peg_._1678

182. 6-methyl-heptanoyl-ACP:malonyl-[acyl-carrier-protein] C-acyltransferase (decarboxylating) (rxn05417_c), EC 2.3.1.0
   Malonyl-acyl-carrierprotein- + 6-methyl-heptanoyl-ACP -> CO2 + ACP + 8-methyl-3-oxo-nonanoyl-ACP  (cytosol)
   Genes: 152331__SBML_DOT SBML_DOT__peg_._1668 and 152331__SBML_DOT SBML_DOT__peg_._1672

183. guanylate kinase (GMP:dATP) (rxn09562_c)
   H+ + dATP + GMP <-> GDP + dADP  (cytosol)
   Genes: 152331__SBML_DOT SBML_DOT__peg_._2126

184. rxn03282 (rxn03282_c), EC 1.1.1.1
   NAD + 5beta-Cholestane-3alpha,7alpha,26-triol <-> NADH + H+ + 3alpha,7alpha-Dihydroxy-5beta-cholestan-26-al  (cytosol)
   Genes: 152331__SBML_DOT SBML_DOT__peg_._1184 or 152331__SBML_DOT SBML_DOT__peg_._141 or 152331__SBML_DOT SBML_DOT__peg_._1554 or 152331__SBML_DOT SBML_DOT__peg_._1943 or 152331__SBML_DOT SBML_DOT__peg_._2078

185. Isomaltose 6-alpha-D-glucanohydrolase (rxn01259_c), EC 3.2.1.10
   H2O + Brachiose -> 2 D-Glucose  (cytosol)
   Genes: 152331__SBML_DOT SBML_DOT__peg_._1517

186. RNA transcription (rxn13784_c)
   -> RNA transcription  (cytosol)
   Genes: 152331__SBML_DOT SBML_DOT__peg_._1604 and 152331__SBML_DOT SBML_DOT__peg_._1605 and 152331__SBML_DOT SBML_DOT__peg_._1635 and 152331__SBML_DOT SBML_DOT__peg_._2143 and 152331__SBML_DOT SBML_DOT__peg_._2242 and 152331__SBML_DOT SBML_DOT__peg_._2283 and 152331__SBML_DOT SBML_DOT__peg_._904 and 152331__SBML_DOT SBML_DOT__peg_._905 and 152331__SBML_DOT SBML_DOT__peg_._928

187. N-Methylhexanamide amidohydrolase (rxn02584_c), EC 3.5.1.39
   H2O + N-Methylhexanamide <-> Methanamine + Hexanoate  (cytosol)
   Genes: 152331__SBML_DOT SBML_DOT__peg_._38

188. alpha-D-Hexose 1-phosphate 1,6-phosphomutase (rxn02379_c), EC 5.4.2.2
   alpha-D-Hexose 1-phosphate <-> alpha-D-Hexose 6-phosphate  (cytosol)
   Genes: 152331__SBML_DOT SBML_DOT__peg_._1987 or 152331__SBML_DOT SBML_DOT__peg_._2014

189. Acetyl-CoA:maltose O-acetyltransferase (rxn01133_c), EC 2.3.1.79
   Acetyl-CoA + Maltose -> CoA + Acetyl-maltose  (cytosol)
   Genes: 152331__SBML_DOT SBML_DOT__peg_._1137 or 152331__SBML_DOT SBML_DOT__peg_._1240

190. aminopeptidase (rxn12643_c), EC 3.4.13.18
   H2O + Ala-Leu -> L-Alanine + L-Leucine  (cytosol)
   Genes: 152331__SBML_DOT SBML_DOT__peg_._1317

191. isotetradecanoyl-lipoteichoic acid synthesis (n=24), linked, unsubstituted (rxn10294_c), EC 2.7.8.12
   24 CDPglycerol + Diglucosyl-1,2 diisotetradecanoylglycerol <-> 24 CMP + 24 H+ + Isotetradecanoyllipoteichoic acid (n=24), linked, unsubstituted  (cytosol)
   Genes: 152331__SBML_DOT SBML_DOT__peg_._2255

192. isotetradecanoyl-lipoteichoic acid synthesis (n=24), unlinked, D-alanine substituted (rxn10321_c)
   24 ATP + 24 D-Alanine + Isotetradecanoyllipoteichoic acid (n=24), linked, unsubstituted -> 24 PPi + 24 AMP + 48 H+ + Isotetradecanoyllipoteichoic acid (n=24), linked, D-alanine substituted  (cytosol)
   Genes: 152331__SBML_DOT SBML_DOT__peg_._836

193. Secondary_alcohol:NAD+ oxidoreductase (rxn05872_c), EC 1.1.1.1
   NAD + Secondary alcohol <-> NADH + H+ + Ketone  (cytosol)
   Genes: 152331__SBML_DOT SBML_DOT__peg_._1184 or 152331__SBML_DOT SBML_DOT__peg_._141 or 152331__SBML_DOT SBML_DOT__peg_._1554 or 152331__SBML_DOT SBML_DOT__peg_._1943 or 152331__SBML_DOT SBML_DOT__peg_._2078

194. Protein biosynthesis (rxn13782_c)
   -> Protein biosynthesis  (cytosol)
   Genes: (152331__SBML_DOT SBML_DOT__peg_._1876 or 152331__SBML_DOT SBML_DOT__peg_._2095 or 152331__SBML_DOT SBML_DOT__peg_._612) and 152331__SBML_DOT SBML_DOT__peg_._1014 and 152331__SBML_DOT SBML_DOT__peg_._1601 and 152331__SBML_DOT SBML_DOT__peg_._1607 and 152331__SBML_DOT SBML_DOT__peg_._1608 and 152331__SBML_DOT SBML_DOT__peg_._1610 and 152331__SBML_DOT SBML_DOT__peg_._1611 and 152331__SBML_DOT SBML_DOT__peg_._1612 and 152331__SBML_DOT SBML_DOT__peg_._1613 and 152331__SBML_DOT SBML_DOT__peg_._1614 and 152331__SBML_DOT SBML_DOT__peg_._1615 and 152331__SBML_DOT SBML_DOT__peg_._1616 and 152331__SBML_DOT SBML_DOT__peg_._1617 and 152331__SBML_DOT SBML_DOT__peg_._1618 and 152331__SBML_DOT SBML_DOT__peg_._1619 and 152331__SBML_DOT SBML_DOT__peg_._1620 and 152331__SBML_DOT SBML_DOT__peg_._1621 and 152331__SBML_DOT SBML_DOT__peg_._1622 and 152331__SBML_DOT SBML_DOT__peg_._1623 and 152331__SBML_DOT SBML_DOT__peg_._1624 and 152331__SBML_DOT SBML_DOT__peg_._1625 and 152331__SBML_DOT SBML_DOT__peg_._1626 and 152331__SBML_DOT SBML_DOT__peg_._1627 and 152331__SBML_DOT SBML_DOT__peg_._1628 and 152331__SBML_DOT SBML_DOT__peg_._1629 and 152331__SBML_DOT SBML_DOT__peg_._1633 and 152331__SBML_DOT SBML_DOT__peg_._1634 and 152331__SBML_DOT SBML_DOT__peg_._1636 and 152331__SBML_DOT SBML_DOT__peg_._1641 and 152331__SBML_DOT SBML_DOT__peg_._1642 and 152331__SBML_DOT SBML_DOT__peg_._1651 and 152331__SBML_DOT SBML_DOT__peg_._1652 and 152331__SBML_DOT SBML_DOT__peg_._1653 and 152331__SBML_DOT SBML_DOT__peg_._1730 and 152331__SBML_DOT SBML_DOT__peg_._1736 and 152331__SBML_DOT SBML_DOT__peg_._1755 and 152331__SBML_DOT SBML_DOT__peg_._177 and 152331__SBML_DOT SBML_DOT__peg_._1774 and 152331__SBML_DOT SBML_DOT__peg_._1779 and 152331__SBML_DOT SBML_DOT__peg_._178 and 152331__SBML_DOT SBML_DOT__peg_._1870 and 152331__SBML_DOT SBML_DOT__peg_._1871 and 152331__SBML_DOT SBML_DOT__peg_._1881 and 152331__SBML_DOT SBML_DOT__peg_._1882 and 152331__SBML_DOT SBML_DOT__peg_._2002 and 152331__SBML_DOT SBML_DOT__peg_._2039 and 152331__SBML_DOT SBML_DOT__peg_._2064 and 152331__SBML_DOT SBML_DOT__peg_._2066 and 152331__SBML_DOT SBML_DOT__peg_._2067 and 152331__SBML_DOT SBML_DOT__peg_._2087 and 152331__SBML_DOT SBML_DOT__peg_._2088 and 152331__SBML_DOT SBML_DOT__peg_._2112 and 152331__SBML_DOT SBML_DOT__peg_._2114 and 152331__SBML_DOT SBML_DOT__peg_._2130 and 152331__SBML_DOT SBML_DOT__peg_._2137 and 152331__SBML_DOT SBML_DOT__peg_._2148 and 152331__SBML_DOT SBML_DOT__peg_._2152 and 152331__SBML_DOT SBML_DOT__peg_._2192 and 152331__SBML_DOT SBML_DOT__peg_._2244 and 152331__SBML_DOT SBML_DOT__peg_._2245 and 152331__SBML_DOT SBML_DOT__peg_._2252 and 152331__SBML_DOT SBML_DOT__peg_._2259 and 152331__SBML_DOT SBML_DOT__peg_._2260 and 152331__SBML_DOT SBML_DOT__peg_._2294 and 152331__SBML_DOT SBML_DOT__peg_._232 and 152331__SBML_DOT SBML_DOT__peg_._24 and 152331__SBML_DOT SBML_DOT__peg_._270 and 152331__SBML_DOT SBML_DOT__peg_._55 and 152331__SBML_DOT SBML_DOT__peg_._61 and 152331__SBML_DOT SBML_DOT__peg_._910 and 152331__SBML_DOT SBML_DOT__peg_._914 and 152331__SBML_DOT SBML_DOT__peg_._916 and 152331__SBML_DOT SBML_DOT__peg_._927

195. isohexadecanoyl-Diacylglycerol kinase (rxn10258_c), EC 2.7.1.107
   ATP + 1,2-Diisohexadecanoyl-sn-glycerol <-> ADP + 1,2-diisohexadecanoyl-sn-glycerol 3-phosphate  (cytosol)
   Genes: 152331__SBML_DOT SBML_DOT__peg_._2248

196. isohexadecanoyl-phosphatidate cytidylyltransferase (rxn10225_c), EC 2.7.7.41
   CTP + 1,2-diisohexadecanoyl-sn-glycerol 3-phosphate <-> PPi + H+ + CDP-1,2-diisohexadecanoylglycerol  (cytosol)
   Genes: 152331__SBML_DOT SBML_DOT__peg_._2288

197. Maltodextrin glucosidase (dextrin) (rxn09989_c)
   5 H2O + Dextrin -> 6 D-Glucose  (cytosol)
   Genes: 152331__SBML_DOT SBML_DOT__peg_._1517

198. UDPglucosamine 4-epimerase (rxn02737_c), EC 5.1.3.16
   UDP-glucosamine <-> UDP-galactosamine  (cytosol)
   Genes: 152331__SBML_DOT SBML_DOT__peg_._1886

199. ATP:erythritol 4-phosphotransferase (rxn01754_c), EC 2.7.1.27
   ATP + Phycite <-> ADP + D-Erythritol 4-phosphate  (cytosol)
   Genes: 152331__SBML_DOT SBML_DOT__peg_._2202 or 152331__SBML_DOT SBML_DOT__peg_._409

200. 3-Oxooctodecanoyl-ACP:malonyl-[acyl-carrier-protein] C-acyltransferase (decarboxylating) (rxn05460_c), EC 2.3.1.0
   hexadecanoyl-acp + Malonyl-acyl-carrierprotein- -> CO2 + ACP + 3-Oxooctodecanoyl-ACP  (cytosol)
   Genes: 152331__SBML_DOT SBML_DOT__peg_._1668 and 152331__SBML_DOT SBML_DOT__peg_._1672

201. rxn04132 (rxn04132_c)
   H2O + 5-Hydroxyisourate -> CO2 + H+ + (R)-Allantoin  (cytosol)

202. L-Lactate dehydrogenase (menaquinone) (rxn08793_c), EC 1.1.2.3
   L-Lactate + Menaquinone 8 -> Pyruvate + Menaquinol 8  (cytosol)
   Genes: 152331__SBML_DOT SBML_DOT__peg_._1767 or 152331__SBML_DOT SBML_DOT__peg_._658 or 152331__SBML_DOT SBML_DOT__peg_._661

203. ATP:viomycin O-phosphotransferase (rxn02576_c), EC 2.7.1.103
   ATP + Viomycin <-> ADP + H+ + O-Phosphoviomycin  (cytosol)
   Genes: 152331__SBML_DOT SBML_DOT__peg_._2248

204. anteisopentadecanoyl-Diacylglycerol kinase (rxn10257_c), EC 2.7.1.107
   ATP + 1,2-Dianteisopentadecanoyl-sn-glycerol <-> ADP + 1,2-dianteisopentadecanoyl-sn-glycerol 3-phosphate  (cytosol)
   Genes: 152331__SBML_DOT SBML_DOT__peg_._2248

205. anteisopentadecanoyl-phosphatidate cytidylyltransferase (rxn10224_c), EC 2.7.7.41
   CTP + 1,2-dianteisopentadecanoyl-sn-glycerol 3-phosphate <-> PPi + H+ + CDP-1,2-dianteisopentadecanoylglycerol  (cytosol)
   Genes: 152331__SBML_DOT SBML_DOT__peg_._2288

206. trehalose 6-phosphate:phosphate b-D-glucosyltransferase (rxn04020_c), EC 2.4.1.216
   Phosphate + Trehalose 6-phosphate <-> D-glucose-6-phosphate + beta-D-Glucose 1-phosphate  (cytosol)
   Genes: 152331__SBML_DOT SBML_DOT__peg_._1988 or 152331__SBML_DOT SBML_DOT__peg_._2015

207. anteisopentadecanoyl-lipoteichoic acid synthesis (n=24), linked, unsubstituted (rxn10296_c), EC 2.7.8.12
   24 CDPglycerol + Diglucosyl-1,2 dianteisopentadecanoylglycerol <-> 24 CMP + 24 H+ + Anteisopentadecanoyllipoteichoic acid (n=24), linked, unsubstituted  (cytosol)
   Genes: 152331__SBML_DOT SBML_DOT__peg_._2255

208. anteisopentadecanoyl-lipoteichoic acid synthesis (n=24), unlinked, D-alanine substituted (rxn10323_c)
   24 ATP + 24 D-Alanine + Anteisopentadecanoyllipoteichoic acid (n=24), linked, unsubstituted -> 24 PPi + 24 AMP + 47 H+ + Anteisopentadecanoyllipoteichoic acid (n=24), linked, D-alanine substituted  (cytosol)
   Genes: 152331__SBML_DOT SBML_DOT__peg_._836

209. ATP:protein-L-histidine N(pi)-phosphotransferase (rxn06197_c), EC 2.7.13.1
   ATP + Protein histidine <-> ADP + H+ + Protein N-pros-phosphohistidine  (cytosol)
   Genes: 152331__SBML_DOT SBML_DOT__peg_._1234 or 152331__SBML_DOT SBML_DOT__peg_._2312

210. rxn06750 (rxn06750_c), EC 2.4.99.8
   CMP-N-acetylneuraminate + GM2 <-> CMP + H+ + GD2  (cytosol)
   Genes: 152331__SBML_DOT SBML_DOT__peg_._2121

211. Nitrous-oxide:(acceptor) oxidoreductase (NO-forming) (rxn11932_c), EC 1.7.99.7
   Quinol + 2 NO <-> H2O + Chinone + Nitrous oxide  (cytosol)
   Genes: 152331__SBML_DOT SBML_DOT__peg_._1127

212. 4-methyl-trans-pent-2-enoyl-ACP:NAD+ oxidoreductase (A-specific) (rxn05445_c), EC 1.3.1.0
   NADH + H+ + 4-methyl-trans-pent-2-enoyl-ACP -> NAD + 4-methyl-pentanoyl-ACP  (cytosol)
   Genes: 152331__SBML_DOT SBML_DOT__peg_._1678

213. 4-methyl-pentanoyl-ACP:malonyl-[acyl-carrier-protein] C-acyltransferase (decarboxylating) (rxn05413_c), EC 2.3.1.0
   Malonyl-acyl-carrierprotein- + 4-methyl-pentanoyl-ACP -> CO2 + ACP + 6-methyl-3-oxo-heptanoyl-ACP  (cytosol)
   Genes: 152331__SBML_DOT SBML_DOT__peg_._1668 and 152331__SBML_DOT SBML_DOT__peg_._1672

214. 12-methyl-trans-tridec-2-enoyl-ACP:NAD+ oxidoreductase (A-specific) (rxn05449_c), EC 1.3.1.0
   NADH + H+ + 12-methyl-trans-tridec-2-enoyl-ACP -> NAD + 12-methyl-tridecanoyl-ACP  (cytosol)
   Genes: 152331__SBML_DOT SBML_DOT__peg_._1678

215. 12-methyl-tridecanoyl-ACP:malonyl-[acyl-carrier-protein] C-acyltransferase (decarboxylating) (rxn05429_c), EC 2.3.1.0
   Malonyl-acyl-carrierprotein- + 12-methyl-tridecanoyl-ACP -> CO2 + ACP + 14-methyl-3-oxo-pentadecanoyl-ACP  (cytosol)
   Genes: 152331__SBML_DOT SBML_DOT__peg_._1668 and 152331__SBML_DOT SBML_DOT__peg_._1672

216. [Protein]-L-serine epimerase (rxn06870_c), EC 5.1.1.16
   Protein serine <-> [Protein]-D-serine  (cytosol)
   Genes: 152331__SBML_DOT SBML_DOT__peg_._15

217. ADP:D-ribose-5-phosphate adenylyltransferase (rxn00773_c), EC 2.7.7.35
   ADP + ribose-5-phosphate <-> Phosphate + ADPribose  (cytosol)
   Genes: 152331__SBML_DOT SBML_DOT__peg_._1701

218. isopentadecanoyl-lipoteichoic acid synthesis (n=24), linked, unsubstituted (rxn10295_c), EC 2.7.8.12
   24 CDPglycerol + Diglucosyl-1,2 diisopentadecanoylglycerol <-> 24 CMP + 24 H+ + Isopentadecanoyllipoteichoic acid (n=24), linked, unsubstituted  (cytosol)
   Genes: 152331__SBML_DOT SBML_DOT__peg_._2255

219. isopentadecanoyl-lipoteichoic acid synthesis (n=24), unlinked, D-alanine substituted (rxn10322_c)
   24 ATP + 24 D-Alanine + Isopentadecanoyllipoteichoic acid (n=24), linked, unsubstituted -> 24 PPi + 24 AMP + 48 H+ + Isopentadecanoyllipoteichoic acid (n=24), linked, D-alanine substituted  (cytosol)
   Genes: 152331__SBML_DOT SBML_DOT__peg_._836

220. CMP-N-acetylneuraminate:alpha-N-acetylneuraminyl-2,3-beta-D-galactoside alpha-2,8-N-acetylneuraminyltransferase (rxn06728_c), EC 2.4.99.8
   CMP-N-acetylneuraminate + alpha-N-Acetylneuraminyl-2,3-beta-D-galactosyl-R <-> CMP + H+ + alpha-N-Acetylneuraminyl-2,8-alpha-N-acetylneuraminyl-2,3-beta-D- galactosyl-R  (cytosol)
   Genes: 152331__SBML_DOT SBML_DOT__peg_._2121

221. Lysolecithin 2,3-acylmutase (rxn02391_c), EC 5.4.1.1
   3-Lysolecithin <-> 2-Lysolecithin  (cytosol)
   Genes: 152331__SBML_DOT SBML_DOT__peg_._1969

222. 3-Hydroxy-2-methylpropanoate:NAD+ oxidoreductase (rxn01480_c), EC 1.1.1.31
   NAD + 3-Hydroxyisobutyrate <-> NADH + H+ + 3-Oxo-2-methylpropanoate  (cytosol)
   Genes: 152331__SBML_DOT SBML_DOT__peg_._1003 or 152331__SBML_DOT SBML_DOT__peg_._1841 or 152331__SBML_DOT SBML_DOT__peg_._888

223. Dihydrolipoamide:NAD+ oxidoreductase (rxn01241_c), EC 1.8.1.4
   NAD + Dihydrolipoamide <-> NADH + H+ + Lipoamide  (cytosol)
   Genes: 152331__SBML_DOT SBML_DOT__peg_._191

224. diacylglycerol kinase (n-C12:0) (rxn08294_c), EC 2.7.1.107
   ATP + 1,2-Diacyl-sn-glycerol didodecanoyl <-> ADP + 1,2-didodecanoyl-sn-glycerol 3-phosphate  (cytosol)
   Genes: 152331__SBML_DOT SBML_DOT__peg_._2248

225. CDP-diacylglycerol synthetase (n-C12:0) (rxn08306_c), EC 2.7.7.41
   CTP + 1,2-didodecanoyl-sn-glycerol 3-phosphate <-> PPi + H+ + CDP-1,2-didodecanoylglycerol  (cytosol)
   Genes: 152331__SBML_DOT SBML_DOT__peg_._2288

226. 8-methyl-trans-non-2-enoyl-ACP:NAD+ oxidoreductase (A-specific) (rxn05447_c), EC 1.3.1.0
   NADH + H+ + 8-methyl-trans-non-2-enoyl-ACP -> NAD + 8-methyl-nonanoyl-ACP  (cytosol)
   Genes: 152331__SBML_DOT SBML_DOT__peg_._1678

227. 8-methyl-nonanoyl-ACP:malonyl-[acyl-carrier-protein] C-acyltransferase (decarboxylating) (rxn05421_c), EC 2.3.1.0
   Malonyl-acyl-carrierprotein- + 8-methyl-nonanoyl-ACP -> CO2 + ACP + 10-methyl-3-oxo-undecanoyl-ACP  (cytosol)
   Genes: 152331__SBML_DOT SBML_DOT__peg_._1668 and 152331__SBML_DOT SBML_DOT__peg_._1672

228. myristoyl-lipoteichoic acid synthesis (n=24), linked, unsubstituted (rxn10290_c), EC 2.7.8.12
   24 CDPglycerol + Diglucosyl-1,2 dimyristoylglycerol <-> 24 CMP + 24 H+ + Myristoyllipoteichoic acid (n=24), linked, unsubstituted  (cytosol)
   Genes: 152331__SBML_DOT SBML_DOT__peg_._2255

229. myristoyl-lipoteichoic acid synthesis (n=24), unlinked, D-alanine substituted (rxn10317_c)
   24 ATP + 24 D-Alanine + Myristoyllipoteichoic acid (n=24), linked, unsubstituted -> 24 PPi + 24 AMP + 50 H+ + Myristoyllipoteichoic acid (n=24), linked, D-alanine substituted  (cytosol)
   Genes: 152331__SBML_DOT SBML_DOT__peg_._836

230. Undecaprenyl-diphospho-N-acetylmuramoyl-(N-acetylglucosamine)- (rxn03409_c), EC 6.3.1.2
   ATP + NH3 + Undecaprenyl-diphospho-N-acetylmuramoyl--N-acetylglucosamine-L-ala-D-glu-meso-2-6-diaminopimeloyl-D-ala-D-ala -> ADP + Phosphate + H+ + Undecaprenyl-diphospho-N-acetylmuramoyl-(N-acetylglucosamine)-L-alanyl-D-glutaminyl-meso-2,6-diaminopimeloyl-D-alanyl-D-alanine  (cytosol)
   Genes: 152331__SBML_DOT SBML_DOT__peg_._2105

231. CDP-glycerol:poly(glycerophosphate) glycerophosphotransferase (rxn10192_c), EC 2.7.8.12
   45 CDPglycerol + N-Acetyl-beta-D-mannosaminyl-1,4-N-acetyl-D- glucosaminyldiphosphoundecaprenol <-> 45 CMP + 45 H+ + Prenol-45n teichoic acid  (cytosol)
   Genes: 152331__SBML_DOT SBML_DOT__peg_._2255 and 152331__SBML_DOT SBML_DOT__peg_._2257

232. D-alanine-poly(phosphoribitol) ligase (rxn10191_c), EC 6.1.1.13
   45 ATP + 45 D-Alanine + Prenol-45n teichoic acid -> 45 PPi + 45 AMP + 90 H+ + Prenol-45n teichoic acid-alanine substituted  (cytosol)
   Genes: 152331__SBML_DOT SBML_DOT__peg_._836 and 152331__SBML_DOT SBML_DOT__peg_._838 and 152331__SBML_DOT SBML_DOT__peg_._839

233. Poly(glycerol-phosphate) alpha-glucosyltransferase (rxn10193_c), EC 2.4.1.52
   45 UDP-glucose + Prenol-45n teichoic acid -> 45 UDP + Prenol-45n teichoic acid-glucose substituted  (cytosol)

234. adenylate kinase (Inorganic triphosphate) (rxn10052_c)
   AMP + Triphosphate <-> ADP + PPi  (cytosol)
   Genes: 152331__SBML_DOT SBML_DOT__peg_._1631

235. rxn04133 (rxn04133_c)
   H2O + 5-Hydroxyisourate -> CO2 + H+ + Allantoin  (cytosol)

236. Allantoin amidohydrolase (rxn01748_c), EC 3.5.2.5
   H2O + Allantoin <-> Allantoate  (cytosol)
   Genes: 152331__SBML_DOT SBML_DOT__peg_._1267

237. palmitoyl-lipoteichoic acid synthesis (n=24), linked, unsubstituted (rxn10289_c), EC 2.7.8.12
   24 CDPglycerol + Diglucosyl-1,2 dipalmitoylglycerol <-> 24 CMP + 24 H+ + Palmitoyllipoteichoic acid (n=24), linked, unsubstituted  (cytosol)
   Genes: 152331__SBML_DOT SBML_DOT__peg_._2255

238. palmitoyl-lipoteichoic acid synthesis (n=24), unlinked, D-alanine substituted (rxn10316_c)
   24 ATP + 24 D-Alanine + Palmitoyllipoteichoic acid (n=24), linked, unsubstituted -> 24 PPi + 24 AMP + 48 H+ + Palmitoyllipoteichoic acid (n=24), linked, D-alanine substituted  (cytosol)
   Genes: 152331__SBML_DOT SBML_DOT__peg_._836

239. Acetamide amidohydrolase (rxn00231_c), EC 3.5.1.4
   H2O + Acetamide -> NH3 + Acetate  (cytosol)
   Genes: 152331__SBML_DOT SBML_DOT__peg_._1099

240. hydrogen peroxide reductase (thioredoxin) (rxn09296_c), EC 1.11.1.-
   H2O2 + trdrd -> 2 H2O + trdox  (cytosol)
   Genes: 152331__SBML_DOT SBML_DOT__peg_._17 or 152331__SBML_DOT SBML_DOT__peg_._426

241. trans-Octodec-2-enoyl-ACP:NAD+ oxidoreductase (A-specific) (rxn05464_c), EC 1.3.1.0
   NADH + H+ + trans-Octodec-2-enoyl-ACP -> NAD + Octodecanoyl-ACP  (cytosol)
   Genes: 152331__SBML_DOT SBML_DOT__peg_._1678

242. isotetradecanoyl-Diacylglycerol kinase (rxn10255_c), EC 2.7.1.107
   ATP + 1,2-Diisotetradecanoyl-sn-glycerol <-> ADP + 1,2-diisotetradecanoyl-sn-glycerol 3-phosphate  (cytosol)
   Genes: 152331__SBML_DOT SBML_DOT__peg_._2248

243. isotetradecanoyl-phosphatidate cytidylyltransferase (rxn10222_c), EC 2.7.7.41
   CTP + 1,2-diisotetradecanoyl-sn-glycerol 3-phosphate <-> PPi + H+ + CDP-1,2-diisotetradecanoylglycerol  (cytosol)
   Genes: 152331__SBML_DOT SBML_DOT__peg_._2288

244. diacylglycerol kinase (n-C14:0) (rxn08295_c), EC 2.7.1.107
   ATP + 1,2-Diacyl-sn-glycerol ditetradecanoyl <-> ADP + 1,2-ditetradecanoyl-sn-glycerol 3-phosphate  (cytosol)
   Genes: 152331__SBML_DOT SBML_DOT__peg_._2248

245. CDP-diacylglycerol synthetase (n-C14:0) (rxn08307_c), EC 2.7.7.41
   CTP + 1,2-ditetradecanoyl-sn-glycerol 3-phosphate <-> PPi + H+ + CDP-1,2-ditetradecanoylglycerol  (cytosol)
   Genes: 152331__SBML_DOT SBML_DOT__peg_._2288

246. 2-dehydropantoate formaldehyde-lyase (3-methyl-2-oxobutanoate-forming) (rxn00905_c), EC 2.1.2.11, 4.1.2.12
   2-Dehydropantoate <-> Formaldehyde + 3-Methyl-2-oxobutanoate  (cytosol)
   Genes: 152331__SBML_DOT SBML_DOT__peg_._551

247. formaldehyde:NAD+ oxidoreductase (mycothiol-formylating) (rxn03618_c), EC 1.2.1.-, 1.2.1.66
   NAD + Formaldehyde + Mycothiol <-> NADH + H+ + S-Formylmycothiol  (cytosol)
   Genes: 152331__SBML_DOT SBML_DOT__peg_._1359

248. diacylglycerol kinase (n-C16:1) (rxn08298_c), EC 2.7.1.107
   ATP + 1,2-Diacyl-sn-glycerol dihexadec-9-enoyl <-> ADP + 1,2-dihexadec-9-enoyl-sn-glycerol 3-phosphate  (cytosol)
   Genes: 152331__SBML_DOT SBML_DOT__peg_._2248

249. CDP-diacylglycerol synthetase (n-C16:1) (rxn08310_c), EC 2.7.7.41
   CTP + 1,2-dihexadec-9-enoyl-sn-glycerol 3-phosphate <-> PPi + H+ + CDP-1,2-dihexadec-9-enoylglycerol  (cytosol)
   Genes: 152331__SBML_DOT SBML_DOT__peg_._2288

250. cob(II)yrinic acid a,c-diamide reductase (rxn10482_c)
   NAD + H+ + 2 Cob(I)yrinate diamide -> NADH + 2 Cob(II)yrinate diamide  (cytosol)

251. Adenosine 3',5'-bisphosphate 3'-phosphohydrolase (rxn00137_c), EC 3.1.3.7
   H2O + Adenosine 3-5-bisphosphate -> Phosphate + AMP  (cytosol)

252. trans-hexaprenyltranstransferase (rxn03891_c), EC 2.5.1.-, 2.5.1.30
   Isopentenyldiphosphate + all-trans-Hexaprenyl diphosphate -> PPi + H+ + all-trans-Heptaprenyl diphosphate  (cytosol)

253. rxn12008 (rxn12008_c), EC 2.5.1.-
   Isopentenyldiphosphate + all-trans-Heptaprenyl diphosphate -> PPi + H+ + Farnesylfarnesylgeraniol  (cytosol)

254. Lysophospholipase L2 (2-acylglycerophosphoethanolamine, n-C18:0) (rxn08843_c), EC 3.1.1.5
   H+ + Glycerophosphoethanolamine + ocdca -> H2O + 2-Acyl-sn-glycero-3-phosphoethanolamine (n-C18:0)  (cytosol)

255. Phospholipase A1 (phosphatidylethanolamine, n-C18:0) (periplasm) (rxn09135_c), EC 3.1.1.32
   H+ + ocdca + 2-Acyl-sn-glycero-3-phosphoethanolamine (n-C18:0) -> H2O + phosphatidylethanolamine dioctadecanoyl  (cytosol)

256. Lysophospholipase L2 (2-acylglycerophosphoglycerol, n-C18:0) (rxn08850_c), EC 3.1.1.5
   H+ + ocdca + Glycerophosphoglycerol -> H2O + 2-Acyl-sn-glycero-3-phosphoglycerol octadecanoyl  (cytosol)

257. Phospholipase A1 (phosphatidylglycerol, n-C18:0) (periplasm) (rxn09142_c), EC 3.1.1.32
   H+ + ocdca + 2-Acyl-sn-glycero-3-phosphoglycerol octadecanoyl -> H2O + Phosphatidylglycerol dioctadecanoyl  (cytosol)

258. stearoyl-cardiolipin synthase (rxn10336_c)
   2 Phosphatidylglycerol dioctadecanoyl -> Glycerol + Stearoylcardiolipin (B. subtilis)  (cytosol)

259. stearoyl-UDP-glucosyltransferase (monoglucosyl) (rxn10282_c)
   UDP-glucose + 1,2-Diacyl-sn-glycerol dioctadecanoyl -> UDP + Monoglucosyl-1,2 distearoylglycerol  (cytosol)

260. stearoyl-UDP-glucosyltransferase (diglucosyl) (rxn10273_c)
   UDP-glucose + Monoglucosyl-1,2 distearoylglycerol -> UDP + Diglucosyl-1,2 distearoylglycerol  (cytosol)

261. stearoyl-lipoteichoic acid synthesis (n=24), linked, unsubstituted (rxn10291_c), EC 2.7.8.12
   24 CDPglycerol + Diglucosyl-1,2 distearoylglycerol <-> 24 CMP + 24 H+ + Stearoyllipoteichoic acid (n=24), linked, unsubstituted  (cytosol)
   Genes: 152331__SBML_DOT SBML_DOT__peg_._2255

262. stearoyl-lipoteichoic acid synthesis (n=24), unlinked, D-alanine substituted (rxn10318_c)
   24 ATP + 24 D-Alanine + Stearoyllipoteichoic acid (n=24), linked, unsubstituted -> 24 PPi + 24 AMP + 48 H+ + Stearoyllipoteichoic acid (n=24), linked, D-alanine substituted  (cytosol)
   Genes: 152331__SBML_DOT SBML_DOT__peg_._836

263. stearoyl-lipoteichoic acid synthesis (n=24), linked, N-acetylglucosamine substituted (rxn10309_c), EC 2.7.8.-
   24 UDP-N-acetylglucosamine + Stearoyllipoteichoic acid (n=24), linked, unsubstituted -> 24 UDP + Stearoyllipoteichoic acid (n=24), linked, N-acetyl-D-glucosamine  (cytosol)

264. stearoyl-lipoteichoic acid synthesis (n=24), linked, glucose substituted (rxn10300_c), EC 2.4.1.52
   24 UDP-glucose + Stearoyllipoteichoic acid (n=24), linked, unsubstituted -> 24 UDP + Stearoyllipoteichoic acid (n=24), linked, glucose substituted  (cytosol)

265. isoheptadecanoyl-UDP-glucosyltransferase (monoglucosyl) (rxn10283_c)
   UDP-glucose + 1,2-Diisoheptadecanoyl-sn-glycerol -> UDP + Monoglucosyl-1,2 diisoheptadecanoylglycerol  (cytosol)

266. isoheptadecanoyl-UDP-glucosyltransferase (diglucosyl) (rxn10274_c)
   UDP-glucose + Monoglucosyl-1,2 diisoheptadecanoylglycerol -> UDP + Diglucosyl-1,2 diisoheptadecanoylglycerol  (cytosol)

267. isoheptadecanoyl-lipoteichoic acid synthesis (n=24), linked, unsubstituted (rxn10292_c), EC 2.7.8.12
   24 CDPglycerol + Diglucosyl-1,2 diisoheptadecanoylglycerol <-> 24 CMP + 24 H+ + Isoheptadecanoyllipoteichoic acid (n=24), linked, unsubstituted  (cytosol)
   Genes: 152331__SBML_DOT SBML_DOT__peg_._2255

268. isoheptadecanoyl-lipoteichoic acid synthesis (n=24), unlinked, D-alanine substituted (rxn10319_c)
   24 ATP + 24 D-Alanine + Isoheptadecanoyllipoteichoic acid (n=24), linked, unsubstituted -> 24 PPi + 24 AMP + 48 H+ + Isoheptadecanoyllipoteichoic acid (n=24), linked, D-alanine substituted  (cytosol)
   Genes: 152331__SBML_DOT SBML_DOT__peg_._836

269. isoheptadecanoyl-lipoteichoic acid synthesis (n=24), linked, glucose substituted (rxn10301_c), EC 2.4.1.52
   24 UDP-glucose + Isoheptadecanoyllipoteichoic acid (n=24), linked, unsubstituted -> 24 UDP + Isoheptadecanoyllipoteichoic acid (n=24), linked, glucose substituted  (cytosol)

270. isoheptadecanoyl-lipoteichoic acid synthesis (n=24), linked, N-acetylglucosamine substituted (rxn10310_c), EC 2.7.8.-
   24 UDP-N-acetylglucosamine + Isoheptadecanoyllipoteichoic acid (n=24), linked, unsubstituted -> 24 UDP + Isoheptadecanoyllipoteichoic acid (n=24), linked, N-acetyl-D-glucosamine  (cytosol)

271. 2-octaprenylphenol hydroxylase (rxn12225_c)
   O2 + 2 2-Octaprenylphenol -> 2 2-Octaprenyl-6-hydroxyphenol  (cytosol)

272. TECA4S (rxn10197_c)
   H2O + 30 UDP-glucose + 30 UDP-N-acetyl-D-galactosamine -> 30 UDP + 30 H+ + 30 UMP + tcam  (cytosol)

273. anteisoheptadecanoyl-UDP-glucosyltransferase (monoglucosyl) (rxn10284_c)
   UDP-glucose + 1,2-Dianteisoheptadecanoyl-sn-glycerol -> UDP + Monoglucosyl-1,2 dianteisoheptadecanoylglycerol  (cytosol)

274. anteisoheptadecanoyl-UDP-glucosyltransferase (diglucosyl) (rxn10275_c)
   UDP-glucose + Monoglucosyl-1,2 dianteisoheptadecanoylglycerol -> UDP + Diglucosyl-1,2 dianteisoheptadecanoylglycerol  (cytosol)

275. anteisoheptadecanoyl-lipoteichoic acid synthesis (n=24), linked, unsubstituted (rxn10293_c), EC 2.7.8.12
   24 CDPglycerol + Diglucosyl-1,2 dianteisoheptadecanoylglycerol <-> 24 CMP + 24 H+ + Anteisoheptadecanoyllipoteichoic acid (n=24), linked, unsubstituted  (cytosol)
   Genes: 152331__SBML_DOT SBML_DOT__peg_._2255

276. anteisoheptadecanoyl-lipoteichoic acid synthesis (n=24), unlinked, D-alanine substituted (rxn10320_c)
   24 ATP + 24 D-Alanine + Anteisoheptadecanoyllipoteichoic acid (n=24), linked, unsubstituted -> 24 PPi + 24 AMP + 48 H+ + Anteisoheptadecanoyllipoteichoic acid (n=24), linked, D-alanine substituted  (cytosol)
   Genes: 152331__SBML_DOT SBML_DOT__peg_._836

277. anteisoheptadecanoyl-lipoteichoic acid synthesis (n=24), linked, N-acetylglucosamine substituted (rxn10311_c), EC 2.7.8.-
   24 UDP-N-acetylglucosamine + Anteisoheptadecanoyllipoteichoic acid (n=24), linked, unsubstituted -> 24 UDP + Anteisoheptadecanoyllipoteichoic acid (n=24), linked, N-acetyl-D-glucosamine  (cytosol)

278. anteisoheptadecanoyl-lipoteichoic acid synthesis (n=24), linked, glucose substituted (rxn10302_c), EC 2.4.1.52
   24 UDP-glucose + Anteisoheptadecanoyllipoteichoic acid (n=24), linked, unsubstituted -> 24 UDP + Anteisoheptadecanoyllipoteichoic acid (n=24), linked, glucose substituted  (cytosol)

279. 2-octaprenyl-6-methoxyphenol hydroxylase (rxn12224_c)
   O2 + 2-Octaprenyl-6-methoxyphenol -> H2O + 2-Octaprenyl-6-methoxy-1,4-benzoquinone  (cytosol)

280. Methyltransferase (rxn11944_c), EC 2.1.1.-
   S-Adenosyl-L-methionine + Tetrahydropteroyltri-L-glutamate -> S-Adenosyl-homocysteine + H+ + 5-Methyltetrahydropteroyltri-L-glutamate  (cytosol)
   Genes: 152331__SBML_DOT SBML_DOT__peg_._597

281. S-Adenosyl-L-methionine:unsaturated-phospholipid methyltransferase (methenylating) (rxn06372_c), EC 2.1.1.16
   S-Adenosyl-L-methionine + Phospholipid olefinic fatty acid <-> S-Adenosyl-homocysteine + H+ + Phospholipid methylene fatty acid  (cytosol)
   Genes: 152331__SBML_DOT SBML_DOT__peg_._655

282. S-adenosylmethione:2-demthylmenaquinone methyltransferase (menaquinone 7) (rxn13661_c)
   S-Adenosyl-homocysteine + H+ + Menaquinone 7 -> S-Adenosyl-L-methionine + 2dmmq7  (cytosol)

283. 1,4-dihydroxy-2-naphthoate octaprenyltransferase (rxn05267_c)
   NADH + CO2 + PPi + H+ + 2dmmq7 -> NAD + 1-4-Dihydroxy-2-naphthoate + all-trans-Heptaprenyl diphosphate  (cytosol)

284. precorrin-6Y C5,15-methyltransferase (decarboxylating) (rxn04051_c), EC 2.1.1.132
   CO2 + 2 S-Adenosyl-homocysteine + H+ + Cobalt-precorrin 8 -> 2 S-Adenosyl-L-methionine + Cobalt-precorrin 6B  (cytosol)

285. Cobalt-precorrin-2 C(20)-methyltransferase (rxn04046_c), EC 2.1.1.151
   S-Adenosyl-homocysteine + Cobalt-precorrin 3 -> S-Adenosyl-L-methionine + 2 H+ + Cobalt-precorrin 2  (cytosol)

286. precorrin-5 C1-methyltransferase (rxn04049_c), EC 2.1.1.-
   S-Adenosyl-homocysteine + H+ + Acetaldehyde + Cobalt-precorrin 6 -> H2O + S-Adenosyl-L-methionine + Cobalt-precorrin 5  (cytosol)

287. biotin-carboxyl-carrier-protein:carbon-dioxide ligase (ADP-forming) (rxn06672_c), EC 6.3.4.14
   ATP + H2CO3 + Holo-[carboxylase] <-> ADP + Phosphate + H+ + Carboxybiotin-carboxyl-carrier protein  (cytosol)
   Genes: 152331__SBML_DOT SBML_DOT__peg_._1673 and 152331__SBML_DOT SBML_DOT__peg_._1675 and 152331__SBML_DOT SBML_DOT__peg_._1679

288. Acetyl-CoA:carbon-dioxide ligase (ADP-forming) (rxn06673_c), EC 6.4.1.2
   Acetyl-CoA + Carboxybiotin-carboxyl-carrier protein -> Malonyl-CoA + Holo-[carboxylase]  (cytosol)
   Genes: 152331__SBML_DOT SBML_DOT__peg_._1676 and 152331__SBML_DOT SBML_DOT__peg_._1677